# Glycine, serine and threonine metabolism - Buchnera aphidicola Ua (Uroleucon ambrosiae)
KEGG pathway buh00260
Organism: Buchnera aphidicola Ua (Uroleucon ambrosiae) (Prokaryotes > Bacteria > Enterobacteria > Buchnera)
The steps and any description are KEGG's general ones. This genome's genes are matched to them by orthology.
Class: Metabolism > Amino acid metabolism

Serine is derived from 3-phospho-D-glycerate, an intermediate of glycolysis, and glycine is derived from serine. Threonine is an essential amino acid, which animals cannot synthesize. In bacteria and plants, threonine is derived from aspartate.

## Threonine biosynthesis, aspartate => homoserine => threonine (module M00018, complete in this genome)
1. L-Aspartate => 4-Phospho-L-aspartate. ATP + L-Aspartate <=> ADP + 4-Phospho-L-aspartate (R00480, EC 2.7.2.4). Catalysed by bifunctional aspartokinase / homoserine dehydrogenase 1: thrA (BUAMB_182).
2. 4-Phospho-L-aspartate => L-Aspartate 4-semialdehyde. L-Aspartate 4-semialdehyde + Orthophosphate + NADP+ <=> 4-Phospho-L-aspartate + NADPH + H+ (R02291, EC 1.2.1.11). Catalysed by aspartate-semialdehyde dehydrogenase: asd (BUAMB_423).
3. L-Aspartate 4-semialdehyde <=> L-Homoserine. L-Homoserine + NAD+ <=> L-Aspartate 4-semialdehyde + NADH + H+ (R01773, EC 1.1.1.3). Catalysed by bifunctional aspartokinase / homoserine dehydrogenase 1: thrA. Alternatively: L-Homoserine + NADP+ <=> L-Aspartate 4-semialdehyde + NADPH + H+ (R01775, EC 1.1.1.3). Catalysed by bifunctional aspartokinase / homoserine dehydrogenase 1: thrA.
4. L-Homoserine => O-Phospho-L-homoserine. ATP + L-Homoserine <=> ADP + O-Phospho-L-homoserine (R01771, EC 2.7.1.39). Catalysed by homoserine kinase: thrB (BUAMB_181).
5. O-Phospho-L-homoserine => L-Threonine. O-Phospho-L-homoserine + H2O <=> L-Threonine + Orthophosphate (R01466, EC 4.2.3.1). Catalysed by threonine synthase: thrC (BUAMB_180).

## Further reactions
* Glycine <=> L-Serine. 5,10-Methylenetetrahydrofolate + Glycine + H2O <=> Tetrahydrofolate + L-Serine (R00945, EC 2.1.2.1). Catalysed by glycine hydroxymethyltransferase: glyA (BUAMB_270).
* 3-Phosphonooxypyruvate <=> O-Phospho-L-serine. O-Phospho-L-serine + 2-Oxoglutarate <=> 3-Phosphonooxypyruvate + L-Glutamate (R04173, EC 2.6.1.52). Catalysed by phosphoserine aminotransferase: serC (BUAMB_292).
* Dihydrolipoylprotein => Lipoylprotein. Dihydrolipoylprotein + NAD+ <=> Lipoylprotein + NADH + H+ (R03815, EC 1.8.1.4). Catalysed by dihydrolipoyl dehydrogenase: lpdA (BUAMB_192).
* L-Serine => L-Tryptophan. L-Serine + Indoleglycerol phosphate <=> L-Tryptophan + D-Glyceraldehyde 3-phosphate + H2O (R02722, EC 4.2.1.20). Catalysed by tryptophan synthase alpha chain: trpA (BUAMB_258); tryptophan synthase beta chain: trpB (BUAMB_259).
* 2-Phospho-D-glycerate <=> 3-Phospho-D-glycerate (R01518, EC 5.4.2.11). Catalysed by 2,3-bisphosphoglycerate-dependent phosphoglycerate mutase: gpmA (BUAMB_285).

## Modules complete in this genome
* Threonine biosynthesis, aspartate => homoserine => threonine (M00018)
